ecModel_batch (SysBioChalmers/EnzymeConstrained_humanModels): Transport reactions (part 7 of 35)
Organism: Homo sapiens
8210 reactions and 635 genes.

reaction | equation | compartment | EC | gene rule | PMID
3-Dehydrocholic acid  transport via bicarbonate countertransport (reversible) | HCO3- [extracellular] + 3-Dehydrocholic acid; 3oxo-7alpha,12alpha-Dihydroxy-5beta-cholan-24-oic acid [cytosol] → HCO3- [cytosol] + 3-Dehydrocholic acid; 3oxo-7alpha,12alpha-Dihydroxy-5beta-cholan-24-oic acid [extracellular] | several | - | SLCO1B3 or SLCO1B1 or SLC51A or SLC51B | -
3-Dehydrocholic acid  transport via bicarbonate countertransport | HCO3- [cytosol] + 3-Dehydrocholic acid; 3oxo-7alpha,12alpha-Dihydroxy-5beta-cholan-24-oic acid [extracellular] → HCO3- [extracellular] + 3-Dehydrocholic acid; 3oxo-7alpha,12alpha-Dihydroxy-5beta-cholan-24-oic acid [cytosol] | several | - | SLCO1B3 or SLCO1B1 or SLC51A or SLC51B | -
3-Dehydrocholic acid  ABC bile acid transporter | ATP [cytosol] + H2O [cytosol] + 3-Dehydrocholic acid; 3oxo-7alpha,12alpha-Dihydroxy-5beta-cholan-24-oic acid [cytosol] → ADP [cytosol] + H+ [cytosol] + Pi [cytosol] + 3-Dehydrocholic acid; 3oxo-7alpha,12alpha-Dihydroxy-5beta-cholan-24-oic acid [extracellular] | several | - | ABCC2 or ABCB11 or ABCC3 or ABCC4 or ENSG00000276582 | -
3-Dehydrocholic acid  transport via sodium cotransport | 2 Na+ [extracellular] + 3-Dehydrocholic acid; 3oxo-7alpha,12alpha-Dihydroxy-5beta-cholan-24-oic acid [extracellular] → 2 Na+ [cytosol] + 3-Dehydrocholic acid; 3oxo-7alpha,12alpha-Dihydroxy-5beta-cholan-24-oic acid [cytosol] | several | - | SLC10A1 or SLC10A2 | -
3-dehydro-deoxycholic acid transport via bicarbonate countertransport (reversible) | HCO3- [extracellular] + 3-dehydro-Deoxycholate [cytosol] → HCO3- [cytosol] + 3-dehydro-Deoxycholate [extracellular] | several | - | SLCO1B3 or SLCO1B1 or SLC51A or SLC51B | -
3-dehydro-deoxycholic acid transport via bicarbonate countertransport | HCO3- [cytosol] + 3-dehydro-Deoxycholate [extracellular] → HCO3- [extracellular] + 3-dehydro-Deoxycholate [cytosol] | several | - | SLCO1B3 or SLCO1B1 or SLC51A or SLC51B | -
3-dehydro-deoxycholic acid ABC bile acid transporter | ATP [cytosol] + H2O [cytosol] + 3-dehydro-Deoxycholate [cytosol] → ADP [cytosol] + H+ [cytosol] + Pi [cytosol] + 3-dehydro-Deoxycholate [extracellular] | several | - | ABCC2 or ABCB11 or ABCC3 or ENSG00000276582 | -
3-dehydro-deoxycholic acid transport via sodium cotransport | 2 Na+ [extracellular] + 3-dehydro-Deoxycholate [extracellular] → 2 Na+ [cytosol] + 3-dehydro-Deoxycholate [cytosol] | several | - | SLC10A1 or SLC10A2 | -
3-dehydro-lithocholic acid transport via bicarbonate countertransport (reversible) | HCO3- [extracellular] + 3-dehydro-Lithocholate [cytosol] → HCO3- [cytosol] + 3-dehydro-Lithocholate [extracellular] | several | - | SLCO1B3 or SLCO1B1 or SLC51A or SLC51B | -
3-dehydro-lithocholic acid transport via bicarbonate countertransport | HCO3- [cytosol] + 3-dehydro-Lithocholate [extracellular] → HCO3- [extracellular] + 3-dehydro-Lithocholate [cytosol] | several | - | SLCO1B3 or SLCO1B1 or SLC51A or SLC51B | -
3-dehydro-lithocholic acid ABC bile acid transporter | ATP [cytosol] + H2O [cytosol] + 3-dehydro-Lithocholate [cytosol] → ADP [cytosol] + H+ [cytosol] + Pi [cytosol] + 3-dehydro-Lithocholate [extracellular] | several | - | ABCC2 or ABCB11 or ABCC3 or ENSG00000276582 | -
3-dehydro-lithocholic acid transport via sodium cotransport | 2 Na+ [extracellular] + 3-dehydro-Lithocholate [extracellular] → 2 Na+ [cytosol] + 3-dehydro-Lithocholate [cytosol] | several | - | SLC10A1 or SLC10A2 | -
7-Dehydrochenodeoxycholic acid transport via bicarbonate countertransport (reversible) | HCO3- [extracellular] + 7-Dehydrochenodeoxycholic acid; 7oxo-3alpha-hydroxy-5beta-cholan-24-oic acid [cytosol] → HCO3- [cytosol] + 7-Dehydrochenodeoxycholic acid; 7oxo-3alpha-hydroxy-5beta-cholan-24-oic acid [extracellular] | several | - | SLCO1B3 or SLCO1B1 or SLC51A or SLC51B | -
7-Dehydrochenodeoxycholic acid transport via bicarbonate countertransport | HCO3- [cytosol] + 7-Dehydrochenodeoxycholic acid; 7oxo-3alpha-hydroxy-5beta-cholan-24-oic acid [extracellular] → HCO3- [extracellular] + 7-Dehydrochenodeoxycholic acid; 7oxo-3alpha-hydroxy-5beta-cholan-24-oic acid [cytosol] | several | - | SLCO1B3 or SLCO1B1 or SLC51A or SLC51B | -
7-Dehydrochenodeoxycholic acid ABC bile acid transporter | ATP [cytosol] + H2O [cytosol] + 7-Dehydrochenodeoxycholic acid; 7oxo-3alpha-hydroxy-5beta-cholan-24-oic acid [cytosol] → ADP [cytosol] + H+ [cytosol] + Pi [cytosol] + 7-Dehydrochenodeoxycholic acid; 7oxo-3alpha-hydroxy-5beta-cholan-24-oic acid [extracellular] | several | - | ABCC2 or ABCB11 or ABCC3 or ABCC4 or ENSG00000276582 | -
7-Dehydrochenodeoxycholic acid transport via sodium cotransport | 2 Na+ [extracellular] + 7-Dehydrochenodeoxycholic acid; 7oxo-3alpha-hydroxy-5beta-cholan-24-oic acid [extracellular] → 2 Na+ [cytosol] + 7-Dehydrochenodeoxycholic acid; 7oxo-3alpha-hydroxy-5beta-cholan-24-oic acid [cytosol] | several | - | SLC10A1 or SLC10A2 | -
7-Dehydrocholic acid transport via bicarbonate countertransport (reversible) | HCO3- [extracellular] + 7-Dehydrocholic acid; 7-Oxodeoxycholic acid; 7oxo-3alpha,12alpha-Dihydroxy-5beta-cholan-24-oic acid [cytosol] → HCO3- [cytosol] + 7-Dehydrocholic acid; 7-Oxodeoxycholic acid; 7oxo-3alpha,12alpha-Dihydroxy-5beta-cholan-24-oic acid [extracellular] | several | - | SLCO1B3 or SLCO1B1 or SLC51A or SLC51B | -
7-Dehydrocholic acid transport via bicarbonate countertransport | HCO3- [cytosol] + 7-Dehydrocholic acid; 7-Oxodeoxycholic acid; 7oxo-3alpha,12alpha-Dihydroxy-5beta-cholan-24-oic acid [extracellular] → HCO3- [extracellular] + 7-Dehydrocholic acid; 7-Oxodeoxycholic acid; 7oxo-3alpha,12alpha-Dihydroxy-5beta-cholan-24-oic acid [cytosol] | several | - | SLCO1B3 or SLCO1B1 or SLC51A or SLC51B | -
7-Dehydrocholic acid ABC bile acid transporter | ATP [cytosol] + H2O [cytosol] + 7-Dehydrocholic acid; 7-Oxodeoxycholic acid; 7oxo-3alpha,12alpha-Dihydroxy-5beta-cholan-24-oic acid [cytosol] → ADP [cytosol] + H+ [cytosol] + Pi [cytosol] + 7-Dehydrocholic acid; 7-Oxodeoxycholic acid; 7oxo-3alpha,12alpha-Dihydroxy-5beta-cholan-24-oic acid [extracellular] | several | - | ABCC2 or ABCB11 or ABCC3 or ABCC4 or ENSG00000276582 | -
7-Dehydrocholic acid transport via sodium cotransport | 2 Na+ [extracellular] + 7-Dehydrocholic acid; 7-Oxodeoxycholic acid; 7oxo-3alpha,12alpha-Dihydroxy-5beta-cholan-24-oic acid [extracellular] → 2 Na+ [cytosol] + 7-Dehydrocholic acid; 7-Oxodeoxycholic acid; 7oxo-3alpha,12alpha-Dihydroxy-5beta-cholan-24-oic acid [cytosol] | several | - | SLC10A1 or SLC10A2 | -
Cholic acid 3-sulfate transport via bicarbonate countertransport (reversible) | HCO3- [extracellular] + Cholic acid 3-sulfate [cytosol] → HCO3- [cytosol] + Cholic acid 3-sulfate [extracellular] | several | - | SLCO1B3 or SLCO1B1 | -
Cholic acid 3-sulfate transport via bicarbonate countertransport | HCO3- [cytosol] + Cholic acid 3-sulfate [extracellular] → HCO3- [extracellular] + Cholic acid 3-sulfate [cytosol] | several | - | SLCO1B3 or SLCO1B1 | -
Cholic acid 3-sulfate ABC bile acid transporter | ATP [cytosol] + H2O [cytosol] + Cholic acid 3-sulfate [cytosol] → ADP [cytosol] + H+ [cytosol] + Pi [cytosol] + Cholic acid 3-sulfate [extracellular] | several | - | ABCC2 or ABCC3 or ABCG2 or ABCC4 | -
Chenodeoxycholic acid 3-sulfate transport via bicarbonate countertransport (reversible) | HCO3- [extracellular] + sulfochenodeoxycholate [cytosol] → HCO3- [cytosol] + sulfochenodeoxycholate [extracellular] | several | - | SLCO1B3 or SLCO1B1 | -
HMR_6207 | HCO3- [cytosol] + prostaglandin G2 [extracellular] + S-glutathionyl-ethacrynic acid [cytosol] → HCO3- [extracellular] + prostaglandin G2 [cytosol] + S-glutathionyl-ethacrynic acid [extracellular] | several | - | SLCO1B1 | -
Coprostanol transport via bicarbonate countertransport (reversible) | HCO3- [extracellular] + Coprostanol [cytosol] → HCO3- [cytosol] + Coprostanol [extracellular] | several | - | SLCO1B3 or SLCO1B1 or SLC51A or SLC51B | -
Coprostanol transport via bicarbonate countertransport | HCO3- [cytosol] + Coprostanol [extracellular] → HCO3- [extracellular] + Coprostanol [cytosol] | several | - | SLCO1B3 or SLCO1B1 or SLC51A or SLC51B | -
Coprostanol ABC bile acid transporter | ATP [cytosol] + H2O [cytosol] + Coprostanol [cytosol] → ADP [cytosol] + H+ [cytosol] + Pi [cytosol] + Coprostanol [extracellular] | several | - | ABCC2 or ABCB11 or ABCC3 or ABCC4 or ENSG00000276582 | -
Coprostanol transport via sodium cotransport | 2 Na+ [extracellular] + Coprostanol [extracellular] → 2 Na+ [cytosol] + Coprostanol [cytosol] | several | - | SLC10A1 or SLC10A2 | -
Deoxycholic acid 3-sulfate transport via bicarbonate countertransport (reversible) | HCO3- [extracellular] + Deoxycholic acid 3-sulfate [cytosol] → HCO3- [cytosol] + Deoxycholic acid 3-sulfate [extracellular] | several | - | SLCO1B3 or SLCO1B1 | -
Deoxycholic acid 3-sulfate transport via bicarbonate countertransport | HCO3- [cytosol] + Deoxycholic acid 3-sulfate [extracellular] → HCO3- [extracellular] + Deoxycholic acid 3-sulfate [cytosol] | several | - | SLCO1B3 or SLCO1B1 | -
Deoxycholic acid 3-sulfate ABC bile acid transporter | ATP [cytosol] + H2O [cytosol] + Deoxycholic acid 3-sulfate [cytosol] → ADP [cytosol] + H+ [cytosol] + Pi [cytosol] + Deoxycholic acid 3-sulfate [extracellular] | several | - | ABCC2 or ABCC3 or ABCG2 or ABCC4 | -
Glycocholic acid 3-sulfate transport via bicarbonate countertransport (reversible) | HCO3- [extracellular] + Glycocholic acid 3-sulfate [cytosol] → HCO3- [cytosol] + Glycocholic acid 3-sulfate [extracellular] | several | - | SLCO1B3 or SLCO1B1 | -
Glycocholic acid 3-sulfate transport via bicarbonate countertransport | HCO3- [cytosol] + Glycocholic acid 3-sulfate [extracellular] → HCO3- [extracellular] + Glycocholic acid 3-sulfate [cytosol] | several | - | SLCO1B3 or SLCO1B1 | -
Glycocholic acid 3-sulfate ABC bile acid transporter | ATP [cytosol] + H2O [cytosol] + Glycocholic acid 3-sulfate [cytosol] → ADP [cytosol] + H+ [cytosol] + Pi [cytosol] + Glycocholic acid 3-sulfate [extracellular] | several | - | ABCC2 or ABCC3 or ABCG2 or ABCC4 | -
Glycochenodeoxycholic acid 3-sulfate via bicarbonate countertransport (reversible) | HCO3- [extracellular] + Glycochenodeoxycholic acid 3-sulfate [cytosol] → HCO3- [cytosol] + Glycochenodeoxycholic acid 3-sulfate [extracellular] | several | - | SLCO1B3 or SLCO1B1 | -
Glycochenodeoxycholic acid 3-sulfate via bicarbonate countertransport | HCO3- [cytosol] + Glycochenodeoxycholic acid 3-sulfate [extracellular] → HCO3- [extracellular] + Glycochenodeoxycholic acid 3-sulfate [cytosol] | several | - | SLCO1B3 or SLCO1B1 | -
Glycochenodeoxycholic acid 3-sulfate ABC bile acid transporter | ATP [cytosol] + H2O [cytosol] + Glycochenodeoxycholic acid 3-sulfate [cytosol] → ADP [cytosol] + H+ [cytosol] + Pi [cytosol] + Glycochenodeoxycholic acid 3-sulfate [extracellular] | several | - | ABCC2 or ABCC3 or ABCG2 or ABCC4 | -
Glycodeoxycholic acid 3-sulfate via bicarbonate countertransport (reversible) | HCO3- [extracellular] + Glycodeoxycholic acid 3-sulfate [cytosol] → HCO3- [cytosol] + Glycodeoxycholic acid 3-sulfate [extracellular] | several | - | SLCO1B3 or SLCO1B1 | -
Glycodeoxycholic acid 3-sulfate via bicarbonate countertransport | HCO3- [cytosol] + Glycodeoxycholic acid 3-sulfate [extracellular] → HCO3- [extracellular] + Glycodeoxycholic acid 3-sulfate [cytosol] | several | - | SLCO1B3 or SLCO1B1 | -
Glycodeoxycholic acid 3-sulfate ABC bile acid transporter | ATP [cytosol] + H2O [cytosol] + Glycodeoxycholic acid 3-sulfate [cytosol] → ADP [cytosol] + H+ [cytosol] + Pi [cytosol] + Glycodeoxycholic acid 3-sulfate [extracellular] | several | - | ABCC2 or ABCC3 or ABCG2 or ABCC4 | -
Glycoursodeoxycholic acid 3-sulfate via bicarbonate countertransport (reversible) | HCO3- [extracellular] + Glycoursodeoxycholic acid 3-sulfate [cytosol] → HCO3- [cytosol] + Glycoursodeoxycholic acid 3-sulfate [extracellular] | several | - | SLCO1B3 or SLCO1B1 | -
Glycoursodeoxycholic acid 3-sulfate via bicarbonate countertransport | HCO3- [cytosol] + Glycoursodeoxycholic acid 3-sulfate [extracellular] → HCO3- [extracellular] + Glycoursodeoxycholic acid 3-sulfate [cytosol] | several | - | SLCO1B3 or SLCO1B1 | -
Glycoursodeoxycholic acid 3-sulfate ABC bile acid transporter | ATP [cytosol] + H2O [cytosol] + Glycoursodeoxycholic acid 3-sulfate [cytosol] → ADP [cytosol] + H+ [cytosol] + Pi [cytosol] + Glycoursodeoxycholic acid 3-sulfate [extracellular] | several | - | ABCC2 or ABCC3 or ABCG2 or ABCC4 | -
hyocholic acid transport via bicarbonate countertransport (reversible) | HCO3- [extracellular] + Hyocholic acid; gamma-Muricholate [cytosol] → HCO3- [cytosol] + Hyocholic acid; gamma-Muricholate [extracellular] | several | - | SLCO1B3 or SLCO1B1 or SLC51A or SLC51B | -
hyocholic acid transport via bicarbonate countertransport | HCO3- [cytosol] + Hyocholic acid; gamma-Muricholate [extracellular] → HCO3- [extracellular] + Hyocholic acid; gamma-Muricholate [cytosol] | several | - | SLCO1B3 or SLCO1B1 or SLC51A or SLC51B | -
hyocholic acid ABC bile acid transporter | ATP [cytosol] + H2O [cytosol] + Hyocholic acid; gamma-Muricholate [cytosol] → ADP [cytosol] + H+ [cytosol] + Pi [cytosol] + Hyocholic acid; gamma-Muricholate [extracellular] | several | - | ABCC2 or ABCB11 or ABCC3 or ENSG00000276582 | -
hyocholic acid transport via sodium cotransport | 2 Na+ [extracellular] + Hyocholic acid; gamma-Muricholate [extracellular] → 2 Na+ [cytosol] + Hyocholic acid; gamma-Muricholate [cytosol] | several | - | SLC10A1 or SLC10A2 | -
Bile salt transport (hyocholic acid) | Hyocholic acid; gamma-Muricholate [cytosol] → Hyocholic acid; gamma-Muricholate [endoplasmic reticulum] | several | - | - | -
Bile salt transport (hyocholic acid) (reversible) | Hyocholic acid; gamma-Muricholate [endoplasmic reticulum] → Hyocholic acid; gamma-Muricholate [cytosol] | several | - | - | -
Isochenodeoxycholic acid transport via bicarbonate countertransport (reversible) | HCO3- [extracellular] + Isochenodeoxycholic acid; 3beta,7alpha-Dihydroxy-5beta-cholanic acid [cytosol] → HCO3- [cytosol] + Isochenodeoxycholic acid; 3beta,7alpha-Dihydroxy-5beta-cholanic acid [extracellular] | several | - | SLCO1B3 or SLCO1B1 or SLC51A or SLC51B | -
Isochenodeoxycholic acid transport via bicarbonate countertransport | HCO3- [cytosol] + Isochenodeoxycholic acid; 3beta,7alpha-Dihydroxy-5beta-cholanic acid [extracellular] → HCO3- [extracellular] + Isochenodeoxycholic acid; 3beta,7alpha-Dihydroxy-5beta-cholanic acid [cytosol] | several | - | SLCO1B3 or SLCO1B1 or SLC51A or SLC51B | -
Isochenodeoxycholic acid ABC bile acid transporter | ATP [cytosol] + H2O [cytosol] + Isochenodeoxycholic acid; 3beta,7alpha-Dihydroxy-5beta-cholanic acid [cytosol] → ADP [cytosol] + H+ [cytosol] + Pi [cytosol] + Isochenodeoxycholic acid; 3beta,7alpha-Dihydroxy-5beta-cholanic acid [extracellular] | several | - | ABCC2 or ABCB11 or ABCC3 or ABCC4 or ENSG00000276582 | -
Isochenodeoxycholic acid transport via sodium cotransport | 2 Na+ [extracellular] + Isochenodeoxycholic acid; 3beta,7alpha-Dihydroxy-5beta-cholanic acid [extracellular] → 2 Na+ [cytosol] + Isochenodeoxycholic acid; 3beta,7alpha-Dihydroxy-5beta-cholanic acid [cytosol] | several | - | SLC10A1 or SLC10A2 | -
Isocholic acid transport via bicarbonate countertransport (reversible) | HCO3- [extracellular] + Isochenodeoxycholic acid; 3beta,7alpha,12alpha-Trihydroxy-5beta-cholanic acid [cytosol] → HCO3- [cytosol] + Isochenodeoxycholic acid; 3beta,7alpha,12alpha-Trihydroxy-5beta-cholanic acid [extracellular] | several | - | SLCO1B3 or SLCO1B1 or SLC51A or SLC51B | -
Isocholic acid transport via bicarbonate countertransport | HCO3- [cytosol] + Isochenodeoxycholic acid; 3beta,7alpha,12alpha-Trihydroxy-5beta-cholanic acid [extracellular] → HCO3- [extracellular] + Isochenodeoxycholic acid; 3beta,7alpha,12alpha-Trihydroxy-5beta-cholanic acid [cytosol] | several | - | SLCO1B3 or SLCO1B1 or SLC51A or SLC51B | -
Isocholic acid ABC bile acid transporter | ATP [cytosol] + H2O [cytosol] + Isochenodeoxycholic acid; 3beta,7alpha,12alpha-Trihydroxy-5beta-cholanic acid [cytosol] → ADP [cytosol] + H+ [cytosol] + Pi [cytosol] + Isochenodeoxycholic acid; 3beta,7alpha,12alpha-Trihydroxy-5beta-cholanic acid [extracellular] | several | - | ABCC2 or ABCB11 or ABCC3 or ABCC4 or ENSG00000276582 | -
Isocholic acid transport via sodium cotransport | 2 Na+ [extracellular] + Isochenodeoxycholic acid; 3beta,7alpha,12alpha-Trihydroxy-5beta-cholanic acid [extracellular] → 2 Na+ [cytosol] + Isochenodeoxycholic acid; 3beta,7alpha,12alpha-Trihydroxy-5beta-cholanic acid [cytosol] | several | - | SLC10A1 or SLC10A2 | -
Lithocholic acid 3-sulfate transport via bicarbonate countertransport (reversible) | HCO3- [extracellular] + Lithocholic acid 3-sulfate [cytosol] → HCO3- [cytosol] + Lithocholic acid 3-sulfate [extracellular] | several | - | SLCO1B3 or SLCO1B1 | -
Lithocholic acid 3-sulfate transport via bicarbonate countertransport | HCO3- [cytosol] + Lithocholic acid 3-sulfate [extracellular] → HCO3- [extracellular] + Lithocholic acid 3-sulfate [cytosol] | several | - | SLCO1B3 or SLCO1B1 | -
Lithocholic acid 3-sulfate ABC bile acid transporter | ATP [cytosol] + H2O [cytosol] + Lithocholic acid 3-sulfate [cytosol] → ADP [cytosol] + H+ [cytosol] + Pi [cytosol] + Lithocholic acid 3-sulfate [extracellular] | several | - | ABCC2 or ABCC3 or ABCG2 or ABCC4 | -
Taurocholic acid 3-sulfate transport via bicarbonate countertransport (reversible) | HCO3- [extracellular] + Taurocholic acid 3-sulfate [cytosol] → HCO3- [cytosol] + Taurocholic acid 3-sulfate [extracellular] | several | - | SLCO1B3 or SLCO1B1 | -
HMR_6209 | HCO3- [cytosol] + prostaglandin H2 [extracellular] + S-glutathionyl-2-4-dinitrobenzene [cytosol] → HCO3- [extracellular] + prostaglandin H2 [cytosol] + S-glutathionyl-2-4-dinitrobenzene [extracellular] | several | - | SLCO1B1 | -
Taurochenodeoxycholic acid 3-sulfate transport via bicarbonate countertransport (reversible) | HCO3- [extracellular] + Taurochenodeoxycholic acid 3-sulfate [cytosol] → HCO3- [cytosol] + Taurochenodeoxycholic acid 3-sulfate [extracellular] | several | - | SLCO1B3 or SLCO1B1 | -
HMR_6210 | HCO3- [cytosol] + prostaglandin H2 [extracellular] + S-glutathionyl-ethacrynic acid [cytosol] → HCO3- [extracellular] + prostaglandin H2 [cytosol] + S-glutathionyl-ethacrynic acid [extracellular] | several | - | SLCO1B1 | -
Taurodeoxycholic acid 3-sulfate transport via bicarbonate countertransport (reversible) | HCO3- [extracellular] + Taurodeoxycholic acid 3-sulfate [cytosol] → HCO3- [cytosol] + Taurodeoxycholic acid 3-sulfate [extracellular] | several | - | SLCO1B3 or SLCO1B1 | -
HMR_6212 | HCO3- [cytosol] + prostaglandin I2 [extracellular] + S-glutathionyl-2-4-dinitrobenzene [cytosol] → HCO3- [extracellular] + prostaglandin I2 [cytosol] + S-glutathionyl-2-4-dinitrobenzene [extracellular] | several | - | SLCO1B1 | -
taurohyocholic acid transport via bicarbonate countertransport (reversible) | HCO3- [extracellular] + Taurohyocholic acid; N-(3alpha,6alpha,7alpha-Trihydroxy-5beta-cholan-24-oyl)taurine [cytosol] → HCO3- [cytosol] + Taurohyocholic acid; N-(3alpha,6alpha,7alpha-Trihydroxy-5beta-cholan-24-oyl)taurine [extracellular] | several | - | SLCO1B3 or SLCO1B1 or SLC51A or SLC51B | -
HMR_6213 | HCO3- [cytosol] + prostaglandin I2 [extracellular] + S-glutathionyl-ethacrynic acid [cytosol] → HCO3- [extracellular] + prostaglandin I2 [cytosol] + S-glutathionyl-ethacrynic acid [extracellular] | several | - | SLCO1B1 | -
Tauroursodeoxycholic acid 3-sulfate transport via bicarbonate countertransport (reversible) | HCO3- [extracellular] + Tauroursodeoxycholic acid 3-sulfate [cytosol] → HCO3- [cytosol] + Tauroursodeoxycholic acid 3-sulfate [extracellular] | several | - | SLCO1B3 or SLCO1B1 | -
HMR_6532 | 2 chloride [extracellular] + HCO3- [cytosol] → 2 chloride [cytosol] + HCO3- [extracellular] | several | - | SLC4A8 or SLC4A10 or SLC26A6 | -
Ursocholic acid transport via bicarbonate countertransport (reversible) | HCO3- [extracellular] + Ursocholic acid; 3alpha,7beta,12alpha-Trihydroxy-5beta-cholan-24-oic acid; 3alpha,7beta,12alpha-Trihydroxy-5beta-cholanic acid; 7beta-Hydroxyisocholic acid; 7-Epicholic acid [cytosol] → HCO3- [cytosol] + Ursocholic acid; 3alpha,7beta,12alpha-Trihydroxy-5beta-cholan-24-oic acid; 3alpha,7beta,12alpha-Trihydroxy-5beta-cholanic acid; 7beta-Hydroxyisocholic acid; 7-Epicholic acid [extracellular] | several | - | SLCO1B3 or SLCO1B1 or SLC51A or SLC51B | -
HMR_6534 | chloride [extracellular] + 2 HCO3- [cytosol] → chloride [cytosol] + 2 HCO3- [extracellular] | several | - | SLC26A8 or SLC26A7 or SLC26A2 or SLC26A9 | -
Ursodeoxycholic acid 3-sulfate transport via bicarbonate countertransport (reversible) | HCO3- [extracellular] + Ursodeoxycholic acid 3-sulfate [cytosol] → HCO3- [cytosol] + Ursodeoxycholic acid 3-sulfate [extracellular] | several | - | SLCO1B3 or SLCO1B1 | -
HMR_7651 | estradiol-17beta 3-glucuronide [extracellular] + HCO3- [cytosol] → estradiol-17beta 3-glucuronide [cytosol] + HCO3- [extracellular] | several | - | SLCO1A2 or SLCO4A1 or SLCO1B3 or SLCO1B1 or SLCO1C1 | -
HMR_7650 | ATP [cytosol] + estradiol-17beta 3-glucuronide [cytosol] + H2O [cytosol] → ADP [cytosol] + estradiol-17beta 3-glucuronide [extracellular] + Pi [cytosol] | several | - | ABCC4 | -
17Beta-Estradiol 3-Glucosiduronic Acid Transport by ABCa8 | ATP [cytosol] + estradiol-17beta 3-glucuronide [extracellular] + H2O [cytosol] → ADP [cytosol] + estradiol-17beta 3-glucuronide [cytosol] + H+ [cytosol] + Pi [cytosol] | several | - | ABCA8 | -
HMR_7649 | estradiol-17beta 3-glucuronide [cytosol] → estradiol-17beta 3-glucuronide [endoplasmic reticulum] | several | - | SLCO1A2 or SLCO4A1 or SLCO1B3 or SLCO1B1 or SLCO1C1 | -
(reversible) | estradiol-17beta 3-glucuronide [endoplasmic reticulum] → estradiol-17beta 3-glucuronide [cytosol] | several | - | SLCO1A2 or SLCO4A1 or SLCO1B3 or SLCO1B1 or SLCO1C1 | -
17-Beta-D-Glucuronide Transport (ATP-Dependent) | ATP [cytosol] + estradiol-17beta 3-glucuronide [cytosol] + H2O [cytosol] → ADP [cytosol] + estradiol-17beta 3-glucuronide [extracellular] + H+ [cytosol] + Pi [cytosol] | several | - | ABCC4 | -
Ursodeoxycholic acid transport via bicarbonate countertransport (reversible) | HCO3- [extracellular] + ursodeoxycholate [cytosol] → HCO3- [cytosol] + ursodeoxycholate [extracellular] | several | - | SLCO1B3 or SLCO1B1 or SLC51A or SLC51B | -
HMR_7902 | 2 HCO3- [cytosol] + oxalate [extracellular] → 2 HCO3- [extracellular] + oxalate [cytosol] | several | - | SLC26A3 or SLC26A1 or SLC26A2 | -
HMR_6531 | 2 chloride [extracellular] + oxalate [cytosol] → 2 chloride [cytosol] + oxalate [extracellular] | several | - | SLC26A6 | -
HMR_8736 | oxalate [cytosol] + 2 sulfate [extracellular] → oxalate [extracellular] + 2 sulfate [cytosol] | several | - | SLC26A6 | -
HMR_1913 | 2 ATP [cytosol] + 2 H2O [cytosol] + sulfate [cytosol] → 2 ADP [cytosol] + 2 Pi [cytosol] + sulfate [extracellular] | several | - | - | -
HMR_7699 | 2 Na+ [extracellular] + sulfate [extracellular] → 2 Na+ [cytosol] + sulfate [cytosol] | several | - | SLC13A1 or SLC13A4 | -
HMR_6530 | chloride [extracellular] + 2 sulfate [cytosol] → chloride [cytosol] + 2 sulfate [extracellular] | several | - | SLC26A6 | -
HMR_7700 | 3 Na+ [extracellular] + sulfate [extracellular] → 3 Na+ [cytosol] + sulfate [cytosol] | several | - | SLC13A1 | -
HMR_7770 | sulfate [cytosol] → sulfate [lysosome] | several | - | - | -
(reversible) | sulfate [lysosome] → sulfate [cytosol] | several | - | - | -
Active Transport | ATP [cytosol] + H2O [cytosol] + sulfate [cytosol] → ADP [cytosol] + H+ [cytosol] + Pi [cytosol] + sulfate [extracellular] | several | 4.1.3.6 | - | -
HMR_9590 | 2 H+ [extracellular] + sulfate [extracellular] → 2 H+ [cytosol] + sulfate [cytosol] | several | - | SLC26A1 or SLC26A2 | -
Transport of 5-Hydroxyindoleacetate | sulfate [cytosol] + 5-hydroxyindoleacetate [extracellular] → 5-hydroxyindoleacetate [cytosol] + sulfate [extracellular] | several | - | SLC4A1 | -
Transport of 5-Hydroxyindoleacetate  (reversible) | 5-hydroxyindoleacetate [cytosol] + sulfate [extracellular] → sulfate [cytosol] + 5-hydroxyindoleacetate [extracellular] | several | - | SLC4A1 | -
Transport of Quinolinic Acid | sulfate [cytosol] + quinolinate [extracellular] → quinolinate [cytosol] + sulfate [extracellular] | several | - | SLC22A6 | -
Transport of Quinolinic Acid (reversible) | quinolinate [cytosol] + sulfate [extracellular] → sulfate [cytosol] + quinolinate [extracellular] | several | - | SLC22A6 | -
(reversible) | succinate [mitochondria] + sulfate [cytosol] → succinate [cytosol] + sulfate [mitochondria] | several | - | SLC25A10 | -
HMR_4863 | succinate [cytosol] + sulfate [mitochondria] → succinate [mitochondria] + sulfate [cytosol] | several | - | SLC25A10 | -
HMR_4854 | fumarate [cytosol] + succinate [mitochondria] → fumarate [mitochondria] + succinate [cytosol] | several | - | SLC25A10 | -
HMR_3971 | fumarate [mitochondria] + Pi [cytosol] → fumarate [cytosol] + Pi [mitochondria] | several | - | SLC25A10 | -
HMR_4855 | fumarate [cytosol] + malate [mitochondria] → fumarate [mitochondria] + malate [cytosol] | several | - | SLC25A11 | -
(reversible) | fumarate [mitochondria] + succinate [cytosol] → fumarate [cytosol] + succinate [mitochondria] | several | - | SLC25A10 | -
HMR_6521 | fumarate [cytosol] + thiosulfate [mitochondria] → fumarate [mitochondria] + thiosulfate [cytosol] | several | - | SLC25A10 | -
(reversible) | fumarate [mitochondria] + malate [cytosol] → fumarate [cytosol] + malate [mitochondria] | several | - | SLC25A11 | -
HMR_8741 | fumarate [cytosol] + sulfite [mitochondria] → fumarate [mitochondria] + sulfite [cytosol] | several | - | SLC25A10 | -
(reversible) | fumarate [mitochondria] + thiosulfate [cytosol] → fumarate [cytosol] + thiosulfate [mitochondria] | several | - | SLC25A10 | -
HMR_8742 | fumarate [cytosol] + sulfate [mitochondria] → fumarate [mitochondria] + sulfate [cytosol] | several | - | SLC25A10 | -
(reversible) | fumarate [mitochondria] + sulfite [cytosol] → fumarate [cytosol] + sulfite [mitochondria] | several | - | SLC25A10 | -
(reversible) | fumarate [cytosol] + Pi [mitochondria] → fumarate [mitochondria] + Pi [cytosol] | several | - | SLC25A10 | -
(reversible) | fumarate [mitochondria] + sulfate [cytosol] → fumarate [cytosol] + sulfate [mitochondria] | several | - | SLC25A10 | -
Transport of Fumarate (reversible) | fumarate [cytosol] → fumarate [extracellular] | several | - | - | -
Transport of Fumarate | fumarate [extracellular] → fumarate [cytosol] | several | - | - | -
HMR_4867 | malate [cytosol] + sulfate [mitochondria] → malate [mitochondria] + sulfate [cytosol] | several | - | SLC25A10 | -
HMR_3949 | malate [mitochondria] + OAA [cytosol] → malate [cytosol] + OAA [mitochondria] | several | - | - | -
HMR_4868 | malate [cytosol] + sulfite [mitochondria] → malate [mitochondria] + sulfite [cytosol] | several | - | SLC25A10 | -
HMR_4865 | malate [mitochondria] + Pi [cytosol] → malate [cytosol] + Pi [mitochondria] | several | - | SLC25A10 | -
HMR 4964 | citrate [mitochondria] + H+ [mitochondria] + malate [cytosol] → citrate [cytosol] + H+ [cytosol] + malate [mitochondria] | several | - | SLC25A1 | -
HMR_4972 | citrate [cytosol] + isocitrate [mitochondria] → citrate [mitochondria] + isocitrate [cytosol] | several | - | SLC25A1 | -
HMR_4971 | citrate [mitochondria] + PEP [cytosol] → citrate [cytosol] + PEP [mitochondria] | several | - | SLC25A1 | -
HMR_6287 | citrate [cytosol] + H+ [cytosol] + succinate [mitochondria] → citrate [mitochondria] + H+ [mitochondria] + succinate [cytosol] | several | - | SLC25A1 | -
Citratetransporter,mitochondrial | citrate [mitochondria] → citrate [cytosol] | several | - | - | -
HMR_6288 | citrate [cytosol] + H+ [cytosol] + oxalate [mitochondria] → citrate [mitochondria] + H+ [mitochondria] + oxalate [cytosol] | several | - | SLC25A1 | -
HMR_6276 | cis-aconitate [cytosol] + citrate [mitochondria] → cis-aconitate [mitochondria] + citrate [cytosol] | several | - | SLC25A1 | -
HMR_6298 | cis-aconitate [mitochondria] + PEP [cytosol] → cis-aconitate [cytosol] + PEP [mitochondria] | several | - | SLC25A1 | -
HMR_6277 | cis-aconitate [cytosol] + isocitrate [mitochondria] → cis-aconitate [mitochondria] + isocitrate [cytosol] | several | - | SLC25A1 | -
Mitochondrial Carrier (Mc) Tcdb:2.A.29.7.2 | cis-aconitate [mitochondria] + succinate [cytosol] → cis-aconitate [cytosol] + succinate [mitochondria] | several | - | SLC25A1 | -
HMR_6294 | cis-aconitate [cytosol] + H+ [cytosol] + succinate [mitochondria] → cis-aconitate [mitochondria] + H+ [mitochondria] + succinate [cytosol] | several | - | SLC25A1 | -
Mitochondrial Carrier (Mc) Tcdb:2.A.29.7.2 | cis-aconitate [mitochondria] + malate [cytosol] → cis-aconitate [cytosol] + malate [mitochondria] | several | - | SLC25A1 | -
HMR_6295 | cis-aconitate [cytosol] + H+ [cytosol] + malate [mitochondria] → cis-aconitate [mitochondria] + H+ [mitochondria] + malate [cytosol] | several | - | SLC25A1 | -
Mitochondrial Carrier (Mc) Tcdb:2.A.29.7.2 | cis-aconitate [mitochondria] + oxalate [cytosol] → cis-aconitate [cytosol] + oxalate [mitochondria] | several | - | SLC25A1 | -
HMR_6296 | cis-aconitate [cytosol] + H+ [cytosol] + oxalate [mitochondria] → cis-aconitate [mitochondria] + H+ [mitochondria] + oxalate [cytosol] | several | - | SLC25A1 | -
(reversible) | cis-aconitate [mitochondria] + citrate [cytosol] → cis-aconitate [cytosol] + citrate [mitochondria] | several | - | SLC25A1 | -
Transport of Cis-Aconitate, Extracellular | cis-aconitate [cytosol] + 3 Na+ [cytosol] → 3 Na+ [extracellular] + cis-aconitate [extracellular] | several | - | - | -
Transport of Cis-Aconitate, Extracellular (reversible) | 3 Na+ [extracellular] + cis-aconitate [extracellular] → cis-aconitate [cytosol] + 3 Na+ [cytosol] | several | - | - | -
(reversible) | cis-aconitate [cytosol] + PEP [mitochondria] → cis-aconitate [mitochondria] + PEP [cytosol] | several | - | SLC25A1 | -
(reversible) | cis-aconitate [mitochondria] + isocitrate [cytosol] → cis-aconitate [cytosol] + isocitrate [mitochondria] | several | - | SLC25A1 | -
Mitochondrial Carrier (Mc) Tcdb:2.A.29.7.2 (reversible) | AKG [mitochondria] + cis-aconitate [cytosol] → AKG [cytosol] + cis-aconitate [mitochondria] | several | - | SLC25A1 | -
Mitochondrial Carrier (Mc) Tcdb:2.A.29.7.2 (reversible) | cis-aconitate [cytosol] + succinate [mitochondria] → cis-aconitate [mitochondria] + succinate [cytosol] | several | - | SLC25A1 | -
HMR_4864 | succinate [cytosol] + sulfite [mitochondria] → succinate [mitochondria] + sulfite [cytosol] | several | - | SLC25A10 | -
HMR_4862 | Pi [cytosol] + succinate [mitochondria] → Pi [mitochondria] + succinate [cytosol] | several | - | SLC25A10 | -
HMR_6987 | succinate [cytosol] → succinate [peroxisome] | several | - | - | -
(reversible) | succinate [peroxisome] → succinate [cytosol] | several | - | - | -
Mitochondrial Carrier (Mc) Tcdb:2.A.29.7.2 | isocitrate [mitochondria] + succinate [cytosol] → isocitrate [cytosol] + succinate [mitochondria] | several | - | SLC25A1 | -
HMR_6290 | H+ [cytosol] + isocitrate [cytosol] + succinate [mitochondria] → H+ [mitochondria] + isocitrate [mitochondria] + succinate [cytosol] | several | - | SLC25A1 | -
HMR_6297 | isocitrate [mitochondria] + PEP [cytosol] → isocitrate [cytosol] + PEP [mitochondria] | several | - | SLC25A1 | -
HMR_6291 | H+ [cytosol] + isocitrate [cytosol] + malate [mitochondria] → H+ [mitochondria] + isocitrate [mitochondria] + malate [cytosol] | several | - | SLC25A1 | -
Mitochondrial Carrier (Mc) Tcdb:2.A.29.7.2 | isocitrate [mitochondria] + malate [cytosol] → isocitrate [cytosol] + malate [mitochondria] | several | - | SLC25A1 | -
HMR_6292 | H+ [cytosol] + isocitrate [cytosol] + oxalate [mitochondria] → H+ [mitochondria] + isocitrate [mitochondria] + oxalate [cytosol] | several | - | SLC25A1 | -
Mitochondrial Carrier (Mc) Tcdb:2.A.29.7.2 | isocitrate [mitochondria] + oxalate [cytosol] → isocitrate [cytosol] + oxalate [mitochondria] | several | - | SLC25A1 | -
HMR_6986 | isocitrate [cytosol] → isocitrate [peroxisome] | several | - | - | -
(reversible) | isocitrate [peroxisome] → isocitrate [cytosol] | several | - | - | -
(reversible) | citrate [mitochondria] + isocitrate [cytosol] → citrate [cytosol] + isocitrate [mitochondria] | several | - | SLC25A1 | -
Citrate Transport, Mitochondrial | citrate [cytosol] + malate [mitochondria] → citrate [mitochondria] + malate [cytosol] | several | 4.2.1.56 | SLC25A1 | -
Mitochondrial Carrier (Mc) Tcdb:2.A.29.7.2 | citrate [mitochondria] + oxalate [cytosol] → citrate [cytosol] + oxalate [mitochondria] | several | - | SLC25A1 | -
Mitochondrial Carrier (Mc) Tcdb:2.A.29.7.2 | citrate [cytosol] + succinate [mitochondria] → citrate [mitochondria] + succinate [cytosol] | several | - | SLC25A1 | -
Citrate Transport, Mitochondrial (reversible) | citrate [mitochondria] + malate [cytosol] → citrate [cytosol] + malate [mitochondria] | several | 4.2.1.56 | SLC25A1 | -
(reversible) | citrate [cytosol] + PEP [mitochondria] → citrate [mitochondria] + PEP [cytosol] | several | - | SLC25A1 | -
Mitochondrial Carrier (Mc) Tcdb:2.A.29.7.2 (reversible) | citrate [mitochondria] + succinate [cytosol] → citrate [cytosol] + succinate [mitochondria] | several | - | SLC25A1 | -
Mitochondrial Carrier (Mc) Tcdb:2.A.29.7.2 (reversible) | AKG [mitochondria] + citrate [cytosol] → AKG [cytosol] + citrate [mitochondria] | several | - | SLC25A1 | -
Mitochondrial Carrier (Mc) Tcdb:2.A.29.7.2 (reversible) | citrate [cytosol] + oxalate [mitochondria] → citrate [mitochondria] + oxalate [cytosol] | several | - | SLC25A1 | -
(reversible) | oxalate [cytosol] + Pi [mitochondria] → oxalate [mitochondria] + Pi [cytosol] | several | - | SLC25A10 | -
HMR_6331 | oxalate [mitochondria] + Pi [cytosol] → oxalate [cytosol] + Pi [mitochondria] | several | - | SLC25A10 | -
Mitochondrial Carrier (Mc) Tcdb:2.A.29.7.2 (reversible) | isocitrate [cytosol] + oxalate [mitochondria] → isocitrate [mitochondria] + oxalate [cytosol] | several | - | SLC25A1 | -
Mitochondrial Carrier (Mc) Tcdb:2.A.29.7.2 (reversible) | cis-aconitate [cytosol] + oxalate [mitochondria] → cis-aconitate [mitochondria] + oxalate [cytosol] | several | - | SLC25A1 | -
(reversible) | succinate [mitochondria] + sulfite [cytosol] → succinate [cytosol] + sulfite [mitochondria] | several | - | SLC25A10 | -
(reversible) | Pi [mitochondria] + succinate [cytosol] → Pi [cytosol] + succinate [mitochondria] | several | - | SLC25A10 | -
Mitochondrial Carrier (Mc) Tcdb:2.A.29.7.2 (reversible) | isocitrate [cytosol] + succinate [mitochondria] → isocitrate [mitochondria] + succinate [cytosol] | several | - | SLC25A1 | -
HMR_4872 | malonate [cytosol] + sulfite [mitochondria] → malonate [mitochondria] + sulfite [cytosol] | several | - | SLC25A10 | -
HMR_4870 | malonate [mitochondria] + Pi [cytosol] → malonate [cytosol] + Pi [mitochondria] | several | - | SLC25A10 | -
HMR 7903 | malonate [cytosol] → malonate [extracellular] | several | - | - | -
(reversible) | malonate [extracellular] → malonate [cytosol] | several | - | - | -
HMR_4871 | malonate [cytosol] + sulfate [mitochondria] → malonate [mitochondria] + sulfate [cytosol] | several | - | SLC25A10 | -
(reversible) | malonate [mitochondria] + sulfate [cytosol] → malonate [cytosol] + sulfate [mitochondria] | several | - | SLC25A10 | -
Malonate Transport, Antiport with Chloride | chloride [extracellular] + malonate [cytosol] → chloride [cytosol] + malonate [extracellular] | several | - | - | -
Malonate Transport, Antiport with Bicarbonate (reversible) | HCO3- [cytosol] + malonate [extracellular] → HCO3- [extracellular] + malonate [cytosol] | several | - | - | -
(reversible) | malonate [cytosol] + Pi [mitochondria] → malonate [mitochondria] + Pi [cytosol] | several | - | SLC25A10 | -
(reversible) | malonate [mitochondria] + sulfite [cytosol] → malonate [cytosol] + sulfite [mitochondria] | several | - | SLC25A10 | -
(reversible) | malate [mitochondria] + sulfate [cytosol] → malate [cytosol] + sulfate [mitochondria] | several | - | SLC25A10 | -
HMR_6522 | malate [cytosol] + thiosulfate [mitochondria] → malate [mitochondria] + thiosulfate [cytosol] | several | - | SLC25A10 | -
(reversible) | malate [mitochondria] + sulfite [cytosol] → malate [cytosol] + sulfite [mitochondria] | several | - | SLC25A10 | -
(reversible) | malate [cytosol] + Pi [mitochondria] → malate [mitochondria] + Pi [cytosol] | several | - | SLC25A10 | -
(reversible) | malate [mitochondria] + thiosulfate [cytosol] → malate [cytosol] + thiosulfate [mitochondria] | several | - | SLC25A10 | -
Transport Reaction for Malate (reversible) | malate [cytosol] → malate [peroxisome] | several | - | - | -
Transport Reaction for Malate | malate [peroxisome] → malate [cytosol] | several | - | - | -
Transport of L-Malate (reversible) | malate [cytosol] → malate [extracellular] | several | - | - | -
Transport of L-Malate | malate [extracellular] → malate [cytosol] | several | - | - | -
Mitochondrial Carrier (Mc) Tcdb:2.A.29.7.2 (reversible) | isocitrate [cytosol] + malate [mitochondria] → isocitrate [mitochondria] + malate [cytosol] | several | - | SLC25A1 | -
Mitochondrial Carrier (Mc) Tcdb:2.A.29.7.2 (reversible) | cis-aconitate [cytosol] + malate [mitochondria] → cis-aconitate [mitochondria] + malate [cytosol] | several | - | SLC25A1 | -